Glycolysis/gluconeogenesis in Weissella confusa LBAE C39-2
Subsystem of AGORA 1.03 Weissella confusa LBAE C39-2, a genome-scale metabolic model of Weissella confusa LBAE C39-2. It holds 28 reactions and 34 genes.

1. 6-phospho-beta-glucosidase, EC 3.2.1.86
   H2O + Salicin 6-phosphate -> 2-(Hydroxymethyl)phenol + D-Glucose 6-phosphate  (cytosol)
   Genes: g.24438.CDS.35 or g.24438.CDS.1805 or g.24438.CDS.182 or g.24438.CDS.1266 or g.24438.CDS.1272 or g.24438.CDS.1934

2. alpha-D-Glucose 6-phosphate ketol-isomerase, EC 5.1.3.15, 5.3.1.9
   D-Glucose 6-phosphate <-> beta-D-glucose 6-phosphate  (cytosol)
   Genes: g.24438.CDS.109

3. beta-D-Glucose 6-phosphate ketol-isomerase, EC 5.3.1.9
   beta-D-glucose 6-phosphate <-> D-Fructose 6-phosphate  (cytosol)
   Genes: g.24438.CDS.109

4. Phosphofructokinase, EC 2.7.1.11
   ATP + D-Fructose 6-phosphate -> ADP + D-Fructose 1,6-bisphosphate + H+  (cytosol)
   Genes: g.24438.CDS.1495 or g.24438.CDS.989

5. Fructose-Bisphosphate Aldolase, EC 4.1.2.13
   D-Fructose 1,6-bisphosphate <-> Dihydroxyacetone phosphate + Glyceraldehyde 3-phosphate  (cytosol)
   Genes: 1127131.3.peg.1034

6. Triose-Phosphate Isomerase, EC 5.3.1.1
   Dihydroxyacetone phosphate <-> Glyceraldehyde 3-phosphate  (cytosol)
   Genes: 1127131.3.peg.661 or 1127131.3.peg.970

7. Glyceraldehyde-3-Phosphate Dehydrogenase, EC 1.2.1.12, 1.2.1.59
   Glyceraldehyde 3-phosphate + NAD+ + phosphate <-> 3-Phospho-D-glyceroyl phosphate + H+ + NADH  (cytosol)
   Genes: 1127131.3.peg.1769

8. Diphosphoglyceromutase, EC 5.4.2.4
   3-Phospho-D-glyceroyl phosphate <-> 2,3-bisphosphonato-D-glycerate(5-) + H+  (cytosol)
   Genes: g.24438.CDS.1691

9. Phosphoglycerate Kinase, EC 2.7.2.3
   3-Phospho-D-glycerate + ATP <-> 3-Phospho-D-glyceroyl phosphate + ADP  (cytosol)
   Genes: 1127131.3.peg.1770

10. Glucose-6-Phosphate Isomerase, EC 5.3.1.9
   D-Glucose 6-phosphate <-> D-Fructose 6-phosphate  (cytosol)
   Genes: 1127131.3.peg.692

11. phosphoglucomutase
   beta D-Glucose 1-phosphate <-> beta-D-glucose 6-phosphate  (cytosol)
   Genes: g.24438.CDS.181 or g.24438.CDS.181

12. Phosphoglucomutase, EC 5.4.2.2, 5.4.2.5, 5.4.2.8
   D-Glucose 1-phosphate <-> D-Glucose 6-phosphate  (cytosol)
   Genes: g.24438.CDS.181

13. Salicin 6 phosphate glucohydrolase
   H2O + Salicin 6-phosphate -> 2-(Hydroxymethyl)phenol + beta-D-glucose 6-phosphate  (cytosol)
   Genes: (g.24438.CDS.1272 or g.24438.CDS.1934 or g.24438.CDS.1805 or g.24438.CDS.35 or g.24438.CDS.1266 or g.24438.CDS.182) or (g.24438.CDS.1934 or g.24438.CDS.1272 or g.24438.CDS.182 or g.24438.CDS.1266 or g.24438.CDS.1805 or g.24438.CDS.35)

14. Arbutin 6-phosphate glucohydrolase, EC 3.2.1.86
   Arbutin 6-phosphate + H2O -> D-Glucose 6-phosphate + Hydroquinone  (cytosol)
   Genes: g.24438.CDS.1266 or g.24438.CDS.182 or g.24438.CDS.35 or g.24438.CDS.1805 or g.24438.CDS.1934 or g.24438.CDS.1272

15. Arbutin 6-phosphate glucohydrolase
   Arbutin 6-phosphate + H2O -> beta-D-glucose 6-phosphate + Hydroquinone  (cytosol)
   Genes: (g.24438.CDS.1266 or g.24438.CDS.182 or g.24438.CDS.35 or g.24438.CDS.1805 or g.24438.CDS.1934 or g.24438.CDS.1272) or (g.24438.CDS.1805 or g.24438.CDS.35 or g.24438.CDS.1266 or g.24438.CDS.182 or g.24438.CDS.1272 or g.24438.CDS.1934)

16. alcohol dehydrogenase (ethanol), EC 1.1.1.1, 1.1.1.71
   ethanol + NAD+ <-> acetaldehyde + H+ + NADH  (cytosol)
   Genes: (g.24438.CDS.1529 or g.24438.CDS.1945 or g.24438.CDS.958) or (g.24438.CDS.958 or g.24438.CDS.1945 or g.24438.CDS.1529)

17. 6-phospho-beta-glucosidase
   6-Phospho-beta-D-glucosyl-(1,4)-D-glucose + H2O -> D-Glucose 6-phosphate + D-glucose  (cytosol)
   Genes: (g.24438.CDS.182 or g.24438.CDS.1266 or g.24438.CDS.1805 or g.24438.CDS.35 or g.24438.CDS.1934 or g.24438.CDS.1272) or (g.24438.CDS.1934 or g.24438.CDS.1272 or g.24438.CDS.1266 or g.24438.CDS.182 or g.24438.CDS.1805 or g.24438.CDS.35)

18. aldose 1-epimerase (glucose), reversible
   beta D-glucose <-> D-glucose  (cytosol)
   Genes: g.24438.CDS.817

19. Hexokinase (D-Glucose:ATP), EC 2.7.1.1, 2.7.1.2
   ATP + D-glucose -> ADP + D-Glucose 6-phosphate + H+  (cytosol)
   Genes: 1127131.3.peg.1328

20. Enolase, EC 4.2.1.11
   D-Glycerate 2-phosphate <-> H2O + Phosphoenolpyruvate  (cytosol)
   Genes: 1127131.3.peg.658

21. Pyruvate Kinase, EC 2.7.1.40
   ADP + H+ + Phosphoenolpyruvate -> ATP + pyruvate  (cytosol)
   Genes: g.24438.CDS.350

22. L-Lactate Dehydrogenase, EC 1.1.1.27
   (S)-lactate + NAD+ <-> H+ + NADH + pyruvate  (cytosol)
   Genes: (g.24438.CDS.1713 or g.24438.CDS.346) or (g.24438.CDS.1713 or g.24438.CDS.346)

23. fructose-1-phosphate kinase, EC 2.7.1.56
   ATP + D-Fructose 1-phosphate -> ADP + D-Fructose 1,6-bisphosphate + H+  (cytosol)
   Genes: 1127131.3.peg.567

24. glucose-1-phosphate adenylyltransferase, EC 2.7.7.27
   ATP + D-Glucose 1-phosphate + H+ -> ADP alpha-D-glucoside(2-) + Diphosphate  (cytosol)
   Genes: g.24438.CDS.1025 and g.24438.CDS.1606

25. ATPD-glucose 6-phosphotransferase
   ATP + beta D-glucose -> ADP + beta-D-glucose 6-phosphate + H+  (cytosol)
   Genes: g.24438.CDS.1602

26. Phosphoenolpyruvate Carboxykinase (GTP)
   GTP + Oxaloacetate -> CO2 + GDP + Phosphoenolpyruvate  (cytosol)
   Genes: g.24438.CDS.1428

27. Phosphofructokinase, EC 2.7.1.11, 2.7.1.144, 2.7.1.56
   ATP + D-Tagatose 6-phosphate -> ADP + H+ + D-Tagatose 1,6-biphosphate  (cytosol)
   Genes: (g.24438.CDS.457 and g.24438.CDS.457) or (g.24438.CDS.1495 or g.24438.CDS.989) or g.24438.CDS.167

28. Phosphoglycerate Mutase, EC 5.4.2.1, 5.4.2.11, 5.4.2.12
   D-Glycerate 2-phosphate <-> 3-Phospho-D-glycerate  (cytosol)
   Genes: 1127131.3.peg.435

Genes: g.24438.CDS.35, g.24438.CDS.1805, g.24438.CDS.182, g.24438.CDS.1266, g.24438.CDS.1272, g.24438.CDS.1934, g.24438.CDS.1529, g.24438.CDS.1945, g.24438.CDS.958, g.24438.CDS.1691, 1127131.3.peg.658, 1127131.3.peg.1034, 1127131.3.peg.567, g.24438.CDS.109, g.24438.CDS.817, 1127131.3.peg.1769, g.24438.CDS.1025, g.24438.CDS.1606, 1127131.3.peg.1328, g.24438.CDS.1602, g.24438.CDS.1713, g.24438.CDS.346, g.24438.CDS.1428, g.24438.CDS.1495, g.24438.CDS.989, g.24438.CDS.457, g.24438.CDS.167, 1127131.3.peg.692, 1127131.3.peg.1770, 1127131.3.peg.435, g.24438.CDS.181, g.24438.CDS.350, 1127131.3.peg.661, 1127131.3.peg.970